Reactions with no subsystem in Escherichia coli str. K-12 substr. W3110 (part 2 of 5)
Subsystem of Escherichia coli W3110 SEED model (ModelSEED/ProjectNotebooks), a genome-scale metabolic model of Escherichia coli str. K-12 substr. W3110. It holds 887 reactions and 630 genes.

reaction | equation | compartment | EC | gene rule | PMID
Hydrogenase (Demethylmenaquinone-8: 2 protons) | 2 H+ [cytosol] + H2 [cytosol] + 2-Demethylmenaquinone 8 [cytosol] → 2 H+ [extracellular] + 2-Demethylmenaquinol 8 [cytosol] | several | 1.18.99.1 | peg.2888 | -
glycerol-3-phosphate dehydrogenase (demethylmenaquinone-8) | Glycerol-3-phosphate + 2-Demethylmenaquinone 8 → Glycerone-phosphate + 2-Demethylmenaquinol 8 | cytosol | 1.1.99.5 | (peg.2174 and peg.2175 and peg.2176) or (peg.3701) | -
S-adenosylmethione:2-demethylmenaquinone methyltransferase | S-Adenosyl-L-methionine + 2-Demethylmenaquinone 8 → S-Adenosyl-homocysteine + H+ + Menaquinone 8 | cytosol | - | peg.3303 | -
Methyltransferase | S-Adenosyl-homocysteine + H+ + 5-Methyltetrahydropteroyltri-L-glutamate ⇌ S-Adenosyl-L-methionine + Tetrahydropteroyltri-L-glutamate | cytosol | 2.1.1.- | peg.3307 | -
Biotin synthase | S-Adenosyl-L-methionine + S + Dethiobiotin → L-Methionine + H+ + BIOT + 5'-Deoxyadenosine | cytosol | 2.8.1.6 | peg.742 | -
3-demethylubiquinone-9 3-o-methyltransferase | S-Adenosyl-L-methionine + 2-Octaprenyl-3-methyl-5-hydroxy-6-methoxy-1,4-benzoquinone ⇌ S-Adenosyl-homocysteine + Ubiquinone-8 | cytosol | 2.1.1.64 | peg.2165 | -
PHEt6 | L-Phenylalanine [extracellular] + H+ [extracellular] ⇌ L-Phenylalanine [cytosol] + H+ [cytosol] | several | 2.A.3.1.- | peg.109 and peg.557 | -
glucarate transport in via proton symport | H+ [extracellular] + D-Glucarate [extracellular] ⇌ H+ [cytosol] + D-Glucarate [cytosol] | several | 2.A.3.1.- | (peg.2691) or (peg.3009) | -
D-glucarate hydro-lyase | D-Glucarate → H2O + 2-Dehydro-3-deoxy-D-glucarate | cytosol | 4.2.1.40 | peg.2689 | -
D-Glucose-ABC transport | H2O [cytosol] + ATP [cytosol] + D-Glucose [extracellular] → ADP [cytosol] + Phosphate [cytosol] + D-Glucose [cytosol] + H+ [cytosol] | several | 7.5.2.- | peg.1280 and peg.1281 | -
FACOAL170(ISO) | ATP + CoA + H+ + fa11 → PPi + AMP + fa11coa | cytosol | 6.2.1.3 | (peg.1657) or (peg.1760) | -
isoheptadecanoyl-1-acylglycerol-3-phosphate O-acyltransferase | fa11coa + 1-isoheptadecanoyl-sn-glycerol 3-phosphate → CoA + 1,2-diisoheptadecanoyl-sn-glycerol 3-phosphate | cytosol | 2.3.1.51 | peg.2904 | -
isoheptadecanoyl-Diacylglycerol kinase | ATP + 1,2-Diisoheptadecanoyl-sn-glycerol ⇌ ADP + 1,2-diisoheptadecanoyl-sn-glycerol 3-phosphate | cytosol | 2.7.1.107 | peg.3879 | -
isoheptadecanoyl-phosphatidate cytidylyltransferase | CTP + 1,2-diisoheptadecanoyl-sn-glycerol 3-phosphate ⇌ PPi + CDP-1,2-diisoheptadecanoylglycerol | cytosol | 2.7.7.41 | (peg.1370) or (peg.171) | -
isoheptadecanoyl-CDPdiacylglycerol:sn-glycerol-3-phosphate 3-phosphatidyltransferase | Glycerol-3-phosphate + CDP-1,2-diisoheptadecanoylglycerol ⇌ CMP + Diisoheptadecanoylphosphatidylglycerophosphate | cytosol | 2.7.8.5 | (peg.1369) or (peg.1863) | -
isoheptadecanoyl-Phosphatidylglycerophosphate phosphohydrolase | H2O + Diisoheptadecanoylphosphatidylglycerophosphate → Phosphate + H+ + Diisoheptadecanoylphosphatidylglycerol | cytosol | 3.1.3.27 | peg.404 | -
isoheptadecanoyl-cardiolipin synthase | 2 Diisoheptadecanoylphosphatidylglycerol ⇌ Glycerol + Isoheptadecanoylcardiolipin (B. subtilis) | cytosol | - | (peg.1211) or (peg.756) | -
isohexadecanoyl-cardiolipin synthase | 2 Diisohexadecanoylphosphatidylglycerol ⇌ Glycerol + Isohexadecanoylcardiolipin (B. subtilis) | cytosol | - | (peg.1211) or (peg.756) | -
isopentadecanoyl-cardiolipin synthase | 2 Diisopentadecanoylphosphatidylglycerol ⇌ Glycerol + Isopentadecanoylcardiolipin (B. subtilis) | cytosol | - | (peg.1211) or (peg.756) | -
isotetradecanoyl-cardiolipin synthase | 2 Diisotetradecanoylphosphatidylglycerol ⇌ Glycerol + Isotetradecanoylcardiolipin (B. subtilis) | cytosol | - | (peg.1211) or (peg.756) | -
palmitoyl-cardiolipin synthase | 2 Phosphatidylglycerol dihexadecanoyl ⇌ Glycerol + Palmitoylcardiolipin (B. subtilis) | cytosol | - | (peg.1211) or (peg.756) | -
Glycerophosphodiester phosphodiesterase (Glycerophosphoglycerol) | H2O + Glycerophosphoglycerol ⇌ Glycerol-3-phosphate + Glycerol | cytosol | 3.1.4.46 | (peg.2172) or (peg.3679) | -
Lysophospholipase L1 (2-acylglycerophosphotidate, n-C16:1) (periplasm) | H2O + 1-hexadec-9-enoyl-sn-glycerol 3-phosphate ⇌ H+ + Glycerol-3-phosphate + hexadecenoate | cytosol | 3.1.1.5 | peg.3311 | -
Lysophospholipase L2 (2-acylglycerophosphotidate, n-C18:1) | H2O + 2-octadec-11-enoyl-sn-glycerol 3-phosphate ⇌ H+ + Glycerol-3-phosphate + octadecenoate | cytosol | 3.1.1.5 | peg.3311 | -
Phosphatidylglycerol synthase (n-C18:0) | Glycerol-3-phosphate + CDP-1,2-dioctadecanoylglycerol ⇌ CMP + Phosphatidylglycerophosphate dioctadecanoyl | cytosol | 2.7.8.5 | (peg.1369) or (peg.1863) | -
phosphatidylglycerol phosphate phosphatase (n-C18:0) | H2O + Phosphatidylglycerophosphate dioctadecanoyl → Phosphate + H+ + Phosphatidylglycerol dioctadecanoyl | cytosol | 3.1.3.27 | peg.404 | -
Phospholipase A2 (phosphatidylglycerol, n-C18:0) (periplasm) | H2O + Phosphatidylglycerol dioctadecanoyl ⇌ H+ + ocdca + 1-Acyl-sn-glycero-3-phosphoglycerol octadecanoyl | cytosol | 3.1.1.4 | peg.3315 | -
Octadecanoate transport via proton symport | H+ [extracellular] + ocdca [extracellular] ⇌ H+ [cytosol] + ocdca [cytosol] | several | - | peg.2280 | -
Phospholipase A2 (phosphatidate, n-C18:0) (periplasm) | H2O + 1,2-dioctadecanoyl-sn-glycerol 3-phosphate ⇌ H+ + ocdca + 1-octadecanoyl-sn-glycerol 3-phosphate | cytosol | 3.1.1.4 | peg.3315 | -
fatty-acid--CoA ligase (octadecanoate) | ATP + CoA + H+ + ocdca → PPi + AMP + strcoa | cytosol | 6.2.1.3 | (peg.1657) or (peg.1760) | -
stearoyl-1-acylglycerol-3-phosphate O-acyltransferase | strcoa + 1-octadecanoyl-sn-glycerol 3-phosphate → CoA + 1,2-dioctadecanoyl-sn-glycerol 3-phosphate | cytosol | 2.3.1.51 | peg.2904 | -
Phospholipase A2 (phosphatidate, n-C18:0) (periplasm) | H2O + 1,2-dioctadecanoyl-sn-glycerol 3-phosphate ⇌ H+ + ocdca_C18H35O2 + 1-octadecanoyl-sn-glycerol 3-phosphate | cytosol | 3.1.1.4 | peg.3315 | -
Lysophospholipase L1 (2-acylglycerophosphotidate, n-C18:0) (periplasm) | H2O + 1-octadecanoyl-sn-glycerol 3-phosphate ⇌ H+ + Glycerol-3-phosphate + ocdca_C18H35O2 | cytosol | 3.1.1.5 | peg.3311 | -
glycerol-3-phosphate acyltransferase (C14:0) | Glycerol-3-phosphate + Myristoyl-ACP → ACP + 1-tetradecanoyl-sn-glycerol 3-phosphate | cytosol | 2.3.1.15 | (peg.1052 and peg.2945) or (peg.3878) | -
2-methylpropionyl-CoA:[acyl-carrier-protein] transferase | Isobutyryl-CoA + ACP ⇌ CoA + isobutyryl-ACP | cytosol | 2.3.1.0 | peg.1054 | -
2-methylpropionyl-ACP:malonyl-[acyl-carrier-protein] C-acyltransferase (decarboxylating) | H+ + Malonyl-acyl-carrierprotein- + isobutyryl-ACP → CO2 + ACP + 4-methyl-3-oxo-pentanoyl-ACP | cytosol | 2.3.1.0 | peg.1053 and peg.1057 | -
3-methylbutanoyl-CoA:[acyl-carrier-protein] transferase | Isovaleryl-CoA + ACP ⇌ CoA + isovaleryl-ACP | cytosol | 2.3.1.0 | peg.1054 | -
3-methylbutanoyl-ACP:malonyl-[acyl-carrier-protein] C-acyltransferase (decarboxylating) | H+ + Malonyl-acyl-carrierprotein- + isovaleryl-ACP → CO2 + ACP + 5-methyl-3-oxo-hexanoyl-ACP | cytosol | 2.3.1.0 | peg.1053 and peg.1057 | -
14-methyl-pentadecanoyl-ACP:[acyl-carrier-protein] transferase | CoA + 14-methyl-pentadecanoyl-ACP ⇌ fa6coa + ACP | cytosol | 2.3.1.0 | peg.1054 | -
isohexadecanoyl-1-acylglycerol-3-phosphate O-acyltransferase | fa6coa + 1-isohexadecanoyl-sn-glycerol 3-phosphate → CoA + 1,2-diisohexadecanoyl-sn-glycerol 3-phosphate | cytosol | 2.3.1.51 | peg.2904 | -
isohexadecanoyl-phosphatidate cytidylyltransferase | CTP + 1,2-diisohexadecanoyl-sn-glycerol 3-phosphate ⇌ PPi + CDP-1,2-diisohexadecanoylglycerol | cytosol | 2.7.7.41 | (peg.1370) or (peg.171) | -
isohexadecanoyl-CDPdiacylglycerol:sn-glycerol-3-phosphate 3-phosphatidyltransferase | Glycerol-3-phosphate + CDP-1,2-diisohexadecanoylglycerol ⇌ CMP + Diisohexadecanoylphosphatidylglycerophosphate | cytosol | 2.7.8.5 | (peg.1369) or (peg.1863) | -
isohexadecanoyl-Phosphatidylglycerophosphate phosphohydrolase | H2O + Diisohexadecanoylphosphatidylglycerophosphate → Phosphate + H+ + Diisohexadecanoylphosphatidylglycerol | cytosol | 3.1.3.27 | peg.404 | -
isohexadecanoyl-CDPdiacylglycerol-serine O-phosphatidyltransferase | L-Serine + CDP-1,2-diisohexadecanoylglycerol → CMP + H+ + Diisohexadecanoylphosphatidylserine | cytosol | 2.7.8.8 | peg.2507 | -
isohexadecanoyl-phosphatidylserine decarboxylase | 2 H+ + Diisohexadecanoylphosphatidylserine ⇌ CO2 + Diisohexadecanoylphosphatidylethanolamine | cytosol | 4.1.1.65 | peg.3999 | -
isohexadecanoyl-Diacylglycerol kinase | ATP + 1,2-Diisohexadecanoyl-sn-glycerol ⇌ ADP + 1,2-diisohexadecanoyl-sn-glycerol 3-phosphate | cytosol | 2.7.1.107 | peg.3879 | -
isohexadecanoyl-glycerol-3-phosphate O-acyltransferase | Glycerol-3-phosphate + fa6coa → CoA + 1-isohexadecanoyl-sn-glycerol 3-phosphate | cytosol | 2.3.1.15 | (peg.1052 and peg.2945) or (peg.3878) | -
12-methyl-tridecanoyl-ACP:[acyl-carrier-protein] transferase | CoA + 12-methyl-tridecanoyl-ACP ⇌ fa1coa + ACP | cytosol | 2.3.1.0 | peg.1054 | -
isotetradecanoyl-glycerol-3-phosphate O-acyltransferase | Glycerol-3-phosphate + fa1coa → CoA + 1-isotetradecanoyl-sn-glycerol 3-phosphate | cytosol | 2.3.1.15 | (peg.1052 and peg.2945) or (peg.3878) | -
isotetradecanoyl-1-acylglycerol-3-phosphate O-acyltransferase | fa1coa + 1-isotetradecanoyl-sn-glycerol 3-phosphate → CoA + 1,2-diisotetradecanoyl-sn-glycerol 3-phosphate | cytosol | 2.3.1.51 | peg.2904 | -
isotetradecanoyl-Diacylglycerol kinase | ATP + 1,2-Diisotetradecanoyl-sn-glycerol ⇌ ADP + 1,2-diisotetradecanoyl-sn-glycerol 3-phosphate | cytosol | 2.7.1.107 | peg.3879 | -
isotetradecanoyl-phosphatidate cytidylyltransferase | CTP + 1,2-diisotetradecanoyl-sn-glycerol 3-phosphate ⇌ PPi + CDP-1,2-diisotetradecanoylglycerol | cytosol | 2.7.7.41 | (peg.1370) or (peg.171) | -
isotetradecanoyl-CDPdiacylglycerol:sn-glycerol-3-phosphate 3-phosphatidyltransferase | Glycerol-3-phosphate + CDP-1,2-diisotetradecanoylglycerol ⇌ CMP + Diisotetradecanoylphosphatidylglycerophosphate | cytosol | 2.7.8.5 | (peg.1369) or (peg.1863) | -
isotetradecanoyl-Phosphatidylglycerophosphate phosphohydrolase | H2O + Diisotetradecanoylphosphatidylglycerophosphate → Phosphate + H+ + Diisotetradecanoylphosphatidylglycerol | cytosol | 3.1.3.27 | peg.404 | -
isotetradecanoyl-CDPdiacylglycerol-serine O-phosphatidyltransferase | L-Serine + CDP-1,2-diisotetradecanoylglycerol → CMP + H+ + Diisotetradecanoylphosphatidylserine | cytosol | 2.7.8.8 | peg.2507 | -
isotetradecanoyl-phosphatidylserine decarboxylase | 2 H+ + Diisotetradecanoylphosphatidylserine ⇌ CO2 + Diisotetradecanoylphosphatidylethanolamine | cytosol | 4.1.1.65 | peg.3999 | -
hexadecanoyl-ACP:[acyl-carrier-protein] transferase | CoA + hexadecanoyl-acp ⇌ Palmitoyl-CoA + ACP | cytosol | 2.3.1.2 | peg.1054 | -
palmitoyl-glycerol-3-phosphate O-acyltransferase | Glycerol-3-phosphate + Palmitoyl-CoA → CoA + 1-hexadecanoyl-sn-glycerol 3-phosphate | cytosol | 2.3.1.15 | (peg.1052 and peg.2945) or (peg.3878) | -
Phospholipase A2 (phosphatidate, n-C16:0) (periplasm) | H2O + 1,2-dihexadecanoyl-sn-glycerol 3-phosphate ⇌ H+ + Palmitate + 1-hexadecanoyl-sn-glycerol 3-phosphate | cytosol | 3.1.1.4 | peg.3315 | -
Phospholipase A1 (phosphatidylglycerol, n-C16:0) (periplasm) | H2O + Phosphatidylglycerol dihexadecanoyl ⇌ H+ + Palmitate + 2-Acyl-sn-glycero-3-phosphoglycerol hexadecanoyl | cytosol | 3.1.1.32 | peg.3315 | -
Lysophospholipase L1 (2-acylglycerophosphoglycerol, n-C16:0) (periplasm) | H2O + 1-Acyl-sn-glycero-3-phosphoglycerol hexadecanoyl ⇌ H+ + Palmitate + Glycerophosphoglycerol | cytosol | 3.1.1.5 | peg.3311 | -
Phospholipase A2 (phosphatidylglycerol, n-C16:0) (periplasm) | H2O + Phosphatidylglycerol dihexadecanoyl ⇌ H+ + Palmitate + 1-Acyl-sn-glycero-3-phosphoglycerol hexadecanoyl | cytosol | 3.1.1.4 | peg.3315 | -
Phospholipase A2 (phosphatidylethanolamine, n-C16:0) (periplasm) | H2O + phosphatidylethanolamine dihexadecanoyl ⇌ H+ + Palmitate + 1-Acyl-sn-glycero-3-phosphoethanolamine hexadecanoyl | cytosol | 3.1.1.4 | peg.3315 | -
Lysophospholipase L2 (2-acylglycerophosphotidate, n-C16:0) | H2O + 2-hexadecanoyl-sn-glycerol 3-phosphate ⇌ H+ + Glycerol-3-phosphate + Palmitate | cytosol | 3.1.1.5 | peg.3311 | -
Lysophospholipase L2 (2-acylglycerophosphotidate, n-C14:0) | H2O + 2-tetradecanoyl-sn-glycerol 3-phosphate ⇌ H+ + Glycerol-3-phosphate + Myristic acid | cytosol | 3.1.1.5 | peg.3311 | -
isopentadecanoyl-glycerol-3-phosphate O-acyltransferase | Glycerol-3-phosphate + fa3coa → CoA + 1-isopentadecanoyl-sn-glycerol 3-phosphate | cytosol | 2.3.1.15 | (peg.1052 and peg.2945) or (peg.3878) | -
isopentadecanoyl-1-acylglycerol-3-phosphate O-acyltransferase | fa3coa + 1-isopentadecanoyl-sn-glycerol 3-phosphate → CoA + 1,2-diisopentadecanoyl-sn-glycerol 3-phosphate | cytosol | 2.3.1.51 | peg.2904 | -
isopentadecanoyl-phosphatidate cytidylyltransferase | CTP + 1,2-diisopentadecanoyl-sn-glycerol 3-phosphate ⇌ PPi + CDP-1,2-diisopentadecanoylglycerol | cytosol | 2.7.7.41 | (peg.1370) or (peg.171) | -
isopentadecanoyl-CDPdiacylglycerol:sn-glycerol-3-phosphate 3-phosphatidyltransferase | Glycerol-3-phosphate + CDP-1,2-diisopentadecanoylglycerol ⇌ CMP + Diisopentadecanoylphosphatidylglycerophosphate | cytosol | 2.7.8.5 | (peg.1369) or (peg.1863) | -
isopentadecanoyl-Phosphatidylglycerophosphate phosphohydrolase | H2O + Diisopentadecanoylphosphatidylglycerophosphate → Phosphate + H+ + Diisopentadecanoylphosphatidylglycerol | cytosol | 3.1.3.27 | peg.404 | -
isopentadecanoyl-CDPdiacylglycerol-serine O-phosphatidyltransferase | L-Serine + CDP-1,2-diisopentadecanoylglycerol → CMP + H+ + Diisopentadecanoylphosphatidylserine | cytosol | 2.7.8.8 | peg.2507 | -
isopentadecanoyl-phosphatidylserine decarboxylase | 2 H+ + Diisopentadecanoylphosphatidylserine ⇌ CO2 + Diisopentadecanoylphosphatidylethanolamine | cytosol | 4.1.1.65 | peg.3999 | -
isopentadecanoyl-Diacylglycerol kinase | ATP + 1,2-Diisopentadecanoyl-sn-glycerol ⇌ ADP + 1,2-diisopentadecanoyl-sn-glycerol 3-phosphate | cytosol | 2.7.1.107 | peg.3879 | -
glycerol-3-phosphate dehydrogenase (ubiquinone-8) | Glycerol-3-phosphate + Ubiquinone-8 → Glycerone-phosphate + Ubiquinol-8 | cytosol | 1.1.99.5 | (peg.2174 and peg.2175 and peg.2176) or (peg.3701) | -
Phosphatidylglycerol synthase (n-C12:0) | Glycerol-3-phosphate + CDP-1,2-didodecanoylglycerol ⇌ CMP + Phosphatidylglycerophosphate didodecanoyl | cytosol | 2.7.8.5 | (peg.1369) or (peg.1863) | -
phosphatidylglycerol phosphate phosphatase (n-C14:0) | H2O + Phosphatidylglycerophosphate didodecanoyl → Phosphate + H+ + Phosphatidylglycerol didodecanoyl | cytosol | 3.1.3.27 | peg.404 | -
Phospholipase A1 (phosphatidylglycerol, n-C12:0) (periplasm) | H2O + Phosphatidylglycerol didodecanoyl ⇌ H+ + ddca + 2-Acyl-sn-glycero-3-phosphoglycerol dodecanoyl | cytosol | 3.1.1.32 | peg.3315 | -
Phospholipase A1 (phosphatidylethanolamine, n-C12:0) (periplasm) | H2O + phosphatidylethanolamine didodecanoyl ⇌ H+ + ddca + 2-Acyl-sn-glycero-3-phosphoethanolamine dodecanoyl | cytosol | 3.1.1.32 | peg.3315 | -
Lysophospholipase L1 (2-acylglycerophosphoglycerol, n-C12:0) (periplasm) | H2O + 1-Acyl-sn-glycero-3-phosphoglycerol dodecanoyl ⇌ H+ + ddca + Glycerophosphoglycerol | cytosol | 3.1.1.5 | peg.3311 | -
Lysophospholipase L1 (2-acylglycerophosphoethanolamine, n-C12:0) (periplasm) | H2O + 1-Acyl-sn-glycero-3-phosphoethanolamine dodecanoyl ⇌ H+ + Glycerophosphoethanolamine + ddca | cytosol | 3.1.1.5 | peg.3311 | -
Lysophospholipase L2 (2-acylglycerophosphoethanolamine, n-C16:1) | H2O + 2-Acyl-sn-glycero-3-phosphoethanolamine hexadec-9-enoyl ⇌ H+ + Glycerophosphoethanolamine + hexadecenoate | cytosol | 3.1.1.5 | peg.3311 | -
Lysophospholipase L1 (2-acylglycerophosphoethanolamine, n-C16:1) (periplasm) | H2O + 1-Acyl-sn-glycero-3-phosphoethanolamine hexadec-9-enoyl ⇌ H+ + Glycerophosphoethanolamine + hexadecenoate | cytosol | 3.1.1.5 | peg.3311 | -
Lysophospholipase L1 (2-acylglycerophosphoethanolamine, n-C18:1) (periplasm) | H2O + L-2-Lysophosphatidylethanolamine ⇌ H+ + Glycerophosphoethanolamine + octadecenoate | cytosol | 3.1.1.5 | peg.3311 | -
Lysophospholipase L2 (2-acylglycerophosphoethanolamine, n-C18:1) | H2O + 2-Acyl-sn-glycero-3-phosphoethanolamine octadec-11-enoyl ⇌ H+ + Glycerophosphoethanolamine + octadecenoate | cytosol | 3.1.1.5 | peg.3311 | -
Lysophospholipase L1 (2-acylglycerophosphoethanolamine, n-C14:1) (periplasm) | H2O + 1-Acyl-sn-glycero-3-phosphoethanolamine tetradec-7-enoyl ⇌ H+ + Glycerophosphoethanolamine + tetradecenoate | cytosol | 3.1.1.5 | peg.3311 | -
Lysophospholipase L2 (2-acylglycerophosphoethanolamine, n-C14:1) | H2O + 2-Acyl-sn-glycero-3-phosphoethanolamine tetradec-7-enoyl ⇌ H+ + Glycerophosphoethanolamine + tetradecenoate | cytosol | 3.1.1.5 | peg.3311 | -
Lysophospholipase L2 (2-acylglycerophosphoethanolamine, n-C18:0) | H2O + 2-Acyl-sn-glycero-3-phosphoethanolamine (n-C18:0) ⇌ H+ + Glycerophosphoethanolamine + ocdca_C18H35O2 | cytosol | 3.1.1.5 | peg.3311 | -
Lysophospholipase L1 (2-acylglycerophosphoethanolamine, n-C16:0) (periplasm) | H2O + 1-Acyl-sn-glycero-3-phosphoethanolamine hexadecanoyl ⇌ H+ + Palmitate + Glycerophosphoethanolamine | cytosol | 3.1.1.5 | peg.3311 | -
Lysophospholipase L2 (2-acylglycerophosphoethanolamine, n-C16:0) | H2O + 2-Acyl-sn-glycero-3-phosphoethanolamine (n-C16:0) ⇌ H+ + Palmitate + Glycerophosphoethanolamine | cytosol | 3.1.1.5 | peg.3311 | -
Hexadecanoate transport via proton symport | H+ [extracellular] + Palmitate [extracellular] ⇌ H+ [cytosol] + Palmitate [cytosol] | several | - | peg.2280 | -
Phospholipase A1 (phosphatidylethanolamine, n-C16:0) (periplasm) | H2O + phosphatidylethanolamine dihexadecanoyl ⇌ H+ + Palmitate + 2-Acyl-sn-glycero-3-phosphoethanolamine (n-C16:0) | cytosol | 3.1.1.32 | peg.3315 | -
Lysophospholipase L1 (2-acylglycerophosphotidate, n-C16:0) (periplasm) | H2O + 1-hexadecanoyl-sn-glycerol 3-phosphate ⇌ H+ + Glycerol-3-phosphate + Palmitate | cytosol | 3.1.1.5 | peg.3311 | -
anteisoheptadecanoyl-glycerol-3-phosphate O-acyltransferase | Glycerol-3-phosphate + fa12coa → CoA + 1-anteisoheptadecanoyl-sn-glycerol 3-phosphate | cytosol | 2.3.1.15 | (peg.1052 and peg.2945) or (peg.3878) | -
anteisoheptadecanoyl-1-acylglycerol-3-phosphate O-acyltransferase | fa12coa + 1-anteisoheptadecanoyl-sn-glycerol 3-phosphate → CoA + 1,2-dianteisoheptadecanoyl-sn-glycerol 3-phosphate | cytosol | 2.3.1.51 | peg.2904 | -
anteisoheptadecanoyl-phosphatidate cytidylyltransferase | CTP + 1,2-dianteisoheptadecanoyl-sn-glycerol 3-phosphate ⇌ PPi + CDP-1,2-dianteisoheptadecanoylglycerol | cytosol | 2.7.7.41 | (peg.1370) or (peg.171) | -
anteisoheptadecanoyl-CDPdiacylglycerol-serine O-phosphatidyltransferase | L-Serine + CDP-1,2-dianteisoheptadecanoylglycerol → CMP + H+ + Dianteisoheptadecanoylphosphatidylserine | cytosol | 2.7.8.8 | peg.2507 | -
anteisoheptadecanoyl-phosphatidylserine decarboxylase | 2 H+ + Dianteisoheptadecanoylphosphatidylserine ⇌ CO2 + Dianteisoheptadecanoylphosphatidylethanolamine | cytosol | 4.1.1.65 | peg.3999 | -
anteisoheptadecanoyl-CDPdiacylglycerol:sn-glycerol-3-phosphate 3-phosphatidyltransferase | Glycerol-3-phosphate + CDP-1,2-dianteisoheptadecanoylglycerol ⇌ CMP + Dianteisoheptadecanoylphosphatidylglycerophosphate | cytosol | 2.7.8.5 | (peg.1369) or (peg.1863) | -
anteisoheptadecanoyl-Phosphatidylglycerophosphate phosphohydrolase | H2O + Dianteisoheptadecanoylphosphatidylglycerophosphate → Phosphate + H+ + Dianteisoheptadecanoylphosphatidylglycerol | cytosol | 3.1.3.27 | peg.404 | -
anteisoheptadecanoyl-cardiolipin synthase | 2 Dianteisoheptadecanoylphosphatidylglycerol ⇌ Glycerol + Anteisoheptadecanoylcardiolipin (B. subtilis) | cytosol | - | (peg.1211) or (peg.756) | -
anteisopentadecanoyl-cardiolipin synthase | 2 Dianteisopentadecanoylphosphatidylglycerol ⇌ Glycerol + Anteisopentadecanoylcardiolipin (B. subtilis) | cytosol | - | (peg.1211) or (peg.756) | -
stearoyl-cardiolipin synthase | 2 Phosphatidylglycerol dioctadecanoyl ⇌ Glycerol + Stearoylcardiolipin (B. subtilis) | cytosol | - | (peg.1211) or (peg.756) | -
glycerol transport in/out via diffusion reversible | Glycerol [cytosol] ⇌ Glycerol [extracellular] | several | - | peg.3218 | -
myristoyl-cardiolipin synthase | 2 Phosphatidylglycerol ditetradecanoyl ⇌ Glycerol + Myristoylcardiolipin (B. subtilis) | cytosol | - | (peg.1211) or (peg.756) | -
anteisoheptadecanoyl-Diacylglycerol kinase | ATP + 1,2-Dianteisoheptadecanoyl-sn-glycerol ⇌ ADP + 1,2-dianteisoheptadecanoyl-sn-glycerol 3-phosphate | cytosol | 2.7.1.107 | peg.3879 | -
Lysophospholipase L1 (2-acylglycerophosphotidate, n-C12:0) (periplasm) | H2O + 1-dodecanoyl-sn-glycerol 3-phosphate ⇌ H+ + Glycerol-3-phosphate + ddca | cytosol | 3.1.1.5 | peg.3311 | -
Lysophospholipase L2 (2-acylglycerophosphotidate, n-C18:0) | H2O + 2-octadecanoyl-sn-glycerol 3-phosphate ⇌ H+ + Glycerol-3-phosphate + ocdca | cytosol | 3.1.1.5 | peg.3311 | -
myristoyl-glycerol-3-phosphate O-acyltransferase | Glycerol-3-phosphate + Myristoyl-CoA → CoA + 1-tetradecanoyl-sn-glycerol 3-phosphate | cytosol | 2.3.1.15 | (peg.1052 and peg.2945) or (peg.3878) | -
Phospholipase A2 (phosphatidate, n-C14:0) (periplasm) | H2O + 1,2-ditetradecanoyl-sn-glycerol 3-phosphate ⇌ H+ + Myristic acid + 1-tetradecanoyl-sn-glycerol 3-phosphate | cytosol | 3.1.1.4 | peg.3315 | -
Phospholipase A2 (phosphatidylglycerol, n-C14:0) (periplasm) | H2O + Phosphatidylglycerol ditetradecanoyl ⇌ H+ + Myristic acid + 1-Acyl-sn-glycero-3-phosphoglycerol tetradecanoyl | cytosol | 3.1.1.4 | peg.3315 | -
fatty-acid--CoA ligase (tetradecanoate) | ATP + CoA + H+ + Myristic acid → PPi + AMP + Myristoyl-CoA | cytosol | 6.2.1.3 | (peg.1657) or (peg.1760) | -
myristoyl-1-acylglycerol-3-phosphate O-acyltransferase | Myristoyl-CoA + 1-tetradecanoyl-sn-glycerol 3-phosphate → CoA + 1,2-ditetradecanoyl-sn-glycerol 3-phosphate | cytosol | 2.3.1.51 | peg.2904 | -
CDP-diacylglycerol synthetase (n-C14:0) | CTP + 1,2-ditetradecanoyl-sn-glycerol 3-phosphate ⇌ PPi + CDP-1,2-ditetradecanoylglycerol | cytosol | 2.7.7.41 | (peg.1370) or (peg.171) | -
Phosphatidylserine syntase (n-C14:0) | L-Serine + CDP-1,2-ditetradecanoylglycerol → CMP + H+ + phosphatidylserine ditetradecanoyl | cytosol | 2.7.8.8 | peg.2507 | -
Phosphatidylserine decarboxylase (n-C14:0) | 2 H+ + phosphatidylserine ditetradecanoyl ⇌ CO2 + phosphatidylethanolamine ditetradecanoyl | cytosol | 4.1.1.65 | peg.3999 | -
Phospholipase A2 (phosphatidylethanolamine, n-C14:0) (periplasm) | H2O + phosphatidylethanolamine ditetradecanoyl ⇌ H+ + Myristic acid + 1-Acyl-sn-glycero-3-phosphoethanolamine tetradecanoyl | cytosol | 3.1.1.4 | peg.3315 | -
Lysophospholipase L1 (2-acylglycerophosphoglycerol, n-C14:0) (periplasm) | H2O + 1-Acyl-sn-glycero-3-phosphoglycerol tetradecanoyl ⇌ H+ + Glycerophosphoglycerol + Myristic acid | cytosol | 3.1.1.5 | peg.3311 | -
Lysophospholipase L2 (2-acylglycerophosphoglycerol, n-C18:1) | H2O + 2-Acyl-sn-glycero-3-phosphoglycerol octadec-11-enoyl ⇌ H+ + Glycerophosphoglycerol + octadecenoate | cytosol | 3.1.1.5 | peg.3311 | -
Lysophospholipase L2 (2-acylglycerophosphoglycerol, n-C18:0) | H2O + 2-Acyl-sn-glycero-3-phosphoglycerol octadecanoyl ⇌ H+ + Glycerophosphoglycerol + ocdca_C18H35O2 | cytosol | 3.1.1.5 | peg.3311 | -
Lysophospholipase L1 (2-acylglycerophosphoglycerol, n-C16:1) (periplasm) | H2O + 1-Acyl-sn-glycero-3-phosphoglycerol hexadec-9-enoyl ⇌ H+ + Glycerophosphoglycerol + hexadecenoate | cytosol | 3.1.1.5 | peg.3311 | -
Lysophospholipase L1 (2-acylglycerophosphoglycerol, n-C18:1) (periplasm) | H2O + 1-Acyl-sn-glycero-3-phosphoglycerol octadec-11-enoyl ⇌ H+ + Glycerophosphoglycerol + octadecenoate | cytosol | 3.1.1.5 | peg.3311 | -
Lysophospholipase L2 (2-acylglycerophosphoglycerol, n-C12:0) | H2O + 2-Acyl-sn-glycero-3-phosphoglycerol dodecanoyl ⇌ H+ + ddca + Glycerophosphoglycerol | cytosol | 3.1.1.5 | peg.3311 | -
Phospholipase A2 (phosphatidylethanolamine, n-C12:0) (periplasm) | H2O + phosphatidylethanolamine didodecanoyl ⇌ H+ + ddca + 1-Acyl-sn-glycero-3-phosphoethanolamine dodecanoyl | cytosol | 3.1.1.4 | peg.3315 | -
Phospholipase A1 (phosphatidate, n-C12:0) (periplasm) | H2O + 1,2-didodecanoyl-sn-glycerol 3-phosphate ⇌ H+ + ddca + 2-dodecanoyl-sn-glycerol 3-phosphate | cytosol | 3.1.1.32 | peg.3315 | -
Lysophospholipase L2 (2-acylglycerophosphotidate, n-C12:0) | H2O + 2-dodecanoyl-sn-glycerol 3-phosphate ⇌ H+ + Glycerol-3-phosphate + ddca | cytosol | 3.1.1.5 | peg.3311 | -
glycerol-3-phosphate acyltransferase (C16:0) | Glycerol-3-phosphate + Palmitoyl-ACP → ACP + 1-hexadecanoyl-sn-glycerol 3-phosphate | cytosol | 2.3.1.15 | (peg.1052 and peg.2945) or (peg.3878) | -
13-methyl-tetra-decanoyl-ACP:[acyl-carrier-protein] transferase | CoA + 13-methyl-tetra-decanoyl-ACP ⇌ fa3coa + ACP | cytosol | 2.3.1.0 | peg.1054 | -
12-methyl-tetra-decanoyl-ACP:[acyl-carrier-protein] transferase | CoA + 12-methyl-tetra-decanoyl-ACP ⇌ fa4coa + ACP | cytosol | 2.3.1.0 | peg.1054 | -
anteisopentadecanoyl-glycerol-3-phosphate O-acyltransferase | Glycerol-3-phosphate + fa4coa → CoA + 1-anteisopentadecanoyl-sn-glycerol 3-phosphate | cytosol | 2.3.1.15 | (peg.1052 and peg.2945) or (peg.3878) | -
anteisopentadecanoyl-1-acylglycerol-3-phosphate O-acyltransferase | fa4coa + 1-anteisopentadecanoyl-sn-glycerol 3-phosphate → CoA + 1,2-dianteisopentadecanoyl-sn-glycerol 3-phosphate | cytosol | 2.3.1.51 | peg.2904 | -
anteisopentadecanoyl-Diacylglycerol kinase | ATP + 1,2-Dianteisopentadecanoyl-sn-glycerol ⇌ ADP + 1,2-dianteisopentadecanoyl-sn-glycerol 3-phosphate | cytosol | 2.7.1.107 | peg.3879 | -
anteisopentadecanoyl-phosphatidate cytidylyltransferase | CTP + 1,2-dianteisopentadecanoyl-sn-glycerol 3-phosphate ⇌ PPi + CDP-1,2-dianteisopentadecanoylglycerol | cytosol | 2.7.7.41 | (peg.1370) or (peg.171) | -
anteisopentadecanoyl-CDPdiacylglycerol-serine O-phosphatidyltransferase | L-Serine + CDP-1,2-dianteisopentadecanoylglycerol → CMP + H+ + Dianteisopentadecanoylphosphatidylserine | cytosol | 2.7.8.8 | peg.2507 | -
anteisopentadecanoyl-phosphatidylserine decarboxylase | 2 H+ + Dianteisopentadecanoylphosphatidylserine ⇌ CO2 + Dianteisopentadecanoylphosphatidylethanolamine | cytosol | 4.1.1.65 | peg.3999 | -
anteisopentadecanoyl-CDPdiacylglycerol:sn-glycerol-3-phosphate 3-phosphatidyltransferase | Glycerol-3-phosphate + CDP-1,2-dianteisopentadecanoylglycerol ⇌ CMP + Dianteisopentadecanoylphosphatidylglycerophosphate | cytosol | 2.7.8.5 | (peg.1369) or (peg.1863) | -
anteisopentadecanoyl-Phosphatidylglycerophosphate phosphohydrolase | H2O + Dianteisopentadecanoylphosphatidylglycerophosphate → Phosphate + H+ + Dianteisopentadecanoylphosphatidylglycerol | cytosol | 3.1.3.27 | peg.404 | -
2-methylbutanoyl-CoA:[acyl-carrier-protein] transferase | 2-Methylbutyryl-CoA + ACP ⇌ CoA + 2-methylbutyryl-ACP | cytosol | 2.3.1.0 | peg.1054 | -
4-methyl-3-oxo-hexanoyl-ACP:malonyl-[acyl-carrier-protein] C-acyltransferase (decarboxylating) | H+ + Malonyl-acyl-carrierprotein- + 2-methylbutyryl-ACP → CO2 + ACP + 4-methyl-3-oxo-hexanoyl-ACP | cytosol | 2.3.1.0 | peg.1053 and peg.1057 | -
tetradecanoyl-ACP:[acyl-carrier-protein] transferase | CoA + Myristoyl-ACP ⇌ Myristoyl-CoA + ACP | cytosol | 2.3.1.1 | peg.1054 | -
14-methyl-hexa-decanoyl-ACP:[acyl-carrier-protein] transferase | CoA + 14-methyl-hexa-decanoyl-ACP ⇌ fa12coa + ACP | cytosol | 2.3.1.0 | peg.1054 | -
15-methyl-hexa-decanoyl-ACP:[acyl-carrier-protein] transferase | CoA + 15-methyl-hexa-decanoyl-ACP ⇌ fa11coa + ACP | cytosol | 2.3.1.0 | peg.1054 | -
isoheptadecanoyl-glycerol-3-phosphate O-acyltransferase | Glycerol-3-phosphate + fa11coa → CoA + 1-isoheptadecanoyl-sn-glycerol 3-phosphate | cytosol | 2.3.1.15 | (peg.1052 and peg.2945) or (peg.3878) | -
stearyl-ACP:[acyl-carrier-protein] transferase | CoA + Octodecanoyl-ACP ⇌ strcoa + ACP | cytosol | 2.3.1.3 | peg.1054 | -
stearoyl-glycerol-3-phosphate O-acyltransferase | Glycerol-3-phosphate + strcoa → CoA + 1-octadecanoyl-sn-glycerol 3-phosphate | cytosol | 2.3.1.15 | (peg.1052 and peg.2945) or (peg.3878) | -
Lysophospholipase L1 (2-acylglycerophosphotidate, n-C18:0) (periplasm) | H2O + 1-octadecanoyl-sn-glycerol 3-phosphate ⇌ H+ + Glycerol-3-phosphate + ocdca | cytosol | 3.1.1.5 | peg.3311 | -
Phosphatidylglycerol synthase (n-C16:0) | Glycerol-3-phosphate + CDP-1,2-dihexadecanoylglycerol ⇌ CMP + Phosphatidylglycerophosphate dihexadecanoyl | cytosol | 2.7.8.5 | (peg.1369) or (peg.1863) | -
phosphatidylglycerol phosphate phosphatase (n-C16:0) | H2O + Phosphatidylglycerophosphate dihexadecanoyl → Phosphate + H+ + Phosphatidylglycerol dihexadecanoyl | cytosol | 3.1.3.27 | peg.404 | -
Lysophospholipase L2 (2-acylglycerophosphotidate, n-C18:0) | H2O + 2-octadecanoyl-sn-glycerol 3-phosphate ⇌ H+ + Glycerol-3-phosphate + ocdca_C18H35O2 | cytosol | 3.1.1.5 | peg.3311 | -
glycerol-3-phosphate acyltransferase (C14:1) | Glycerol-3-phosphate + Tetradecenoyl-ACP → ACP + 1-tetradec-7-enoyl-sn-glycerol 3-phosphate | cytosol | 2.3.1.15 | (peg.1052 and peg.2945) or (peg.3878) | -
Phospholipase A2 (phosphatidate, n-C14:1) (periplasm) | H2O + 1,2-ditetradec-7-enoyl-sn-glycerol 3-phosphate ⇌ H+ + tetradecenoate + 1-tetradec-7-enoyl-sn-glycerol 3-phosphate | cytosol | 3.1.1.4 | peg.3315 | -
Phospholipase A1 (phosphatidate, n-C14:1) (periplasm) | H2O + 1,2-ditetradec-7-enoyl-sn-glycerol 3-phosphate ⇌ H+ + tetradecenoate + 2-tetradec-7-enoyl-sn-glycerol 3-phosphate | cytosol | 3.1.1.32 | peg.3315 | -
Phospholipase A1 (phosphatidylethanolamine, n-C14:1) (periplasm) | H2O + phosphatidylethanolamine ditetradec-7-enoyl ⇌ H+ + tetradecenoate + 2-Acyl-sn-glycero-3-phosphoethanolamine tetradec-7-enoyl | cytosol | 3.1.1.32 | peg.3315 | -
Lysophospholipase L2 (2-acylglycerophosphoglycerol, n-C14:1) | H2O + 2-Acyl-sn-glycero-3-phosphoglycerol tetradec-7-enoyl ⇌ H+ + Glycerophosphoglycerol + tetradecenoate | cytosol | 3.1.1.5 | peg.3311 | -
Lysophospholipase L2 (2-acylglycerophosphoglycerol, n-C16:1) | H2O + 2-Acyl-sn-glycero-3-phosphoglycerol hexadec-9-enoyl ⇌ H+ + Glycerophosphoglycerol + hexadecenoate | cytosol | 3.1.1.5 | peg.3311 | -
Lysophospholipase L1 (2-acylglycerophosphoglycerol, n-C14:1) (periplasm) | H2O + 1-Acyl-sn-glycero-3-phosphoglycerol tetradec-7-enoyl ⇌ H+ + Glycerophosphoglycerol + tetradecenoate | cytosol | 3.1.1.5 | peg.3311 | -
Lysophospholipase L1 (2-acylglycerophosphoglycerol, n-C18:0) (periplasm) | H2O + 1-Acyl-sn-glycero-3-phosphoglycerol octadecanoyl ⇌ H+ + Glycerophosphoglycerol + ocdca_C18H35O2 | cytosol | 3.1.1.5 | peg.3311 | -
Lysophospholipase L1 (2-acylglycerophosphoglycerol, n-C18:0) (periplasm) | H2O + 1-Acyl-sn-glycero-3-phosphoglycerol octadecanoyl ⇌ H+ + ocdca + Glycerophosphoglycerol | cytosol | 3.1.1.5 | peg.3311 | -
Phospholipase A1 (phosphatidate, n-C18:0) (periplasm) | H2O + 1,2-dioctadecanoyl-sn-glycerol 3-phosphate ⇌ H+ + ocdca + 2-octadecanoyl-sn-glycerol 3-phosphate | cytosol | 3.1.1.32 | peg.3315 | -
Phospholipase A1 (phosphatidylglycerol, n-C18:0) (periplasm) | H2O + Phosphatidylglycerol dioctadecanoyl ⇌ H+ + ocdca + 2-Acyl-sn-glycero-3-phosphoglycerol octadecanoyl | cytosol | 3.1.1.32 | peg.3315 | -
Lysophospholipase L2 (2-acylglycerophosphoethanolamine, n-C18:0) | H2O + 2-Acyl-sn-glycero-3-phosphoethanolamine (n-C18:0) ⇌ H+ + Glycerophosphoethanolamine + ocdca | cytosol | 3.1.1.5 | peg.3311 | -
Lysophospholipase L1 (2-acylglycerophosphoethanolamine, n-C14:0) (periplasm) | H2O + 1-Acyl-sn-glycero-3-phosphoethanolamine tetradecanoyl ⇌ H+ + Glycerophosphoethanolamine + Myristic acid | cytosol | 3.1.1.5 | peg.3311 | -
Lysophospholipase L2 (2-acylglycerophosphoethanolamine, n-C14:0) | H2O + 2-Acyl-sn-glycero-3-phosphoethanolamine tetradecanoyl ⇌ H+ + Glycerophosphoethanolamine + Myristic acid | cytosol | 3.1.1.5 | peg.3311 | -
Lysophospholipase L2 (2-acylglycerophosphoethanolamine, n-C12:0) | H2O + 2-Acyl-sn-glycero-3-phosphoethanolamine dodecanoyl ⇌ H+ + Glycerophosphoethanolamine + ddca | cytosol | 3.1.1.5 | peg.3311 | -
Phospholipase A2 (phosphatidylglycerol, n-C12:0) (periplasm) | H2O + Phosphatidylglycerol didodecanoyl ⇌ H+ + ddca + 1-Acyl-sn-glycero-3-phosphoglycerol dodecanoyl | cytosol | 3.1.1.4 | peg.3315 | -
Phospholipase A2 (phosphatidate, n-C12:0) (periplasm) | H2O + 1,2-didodecanoyl-sn-glycerol 3-phosphate ⇌ H+ + ddca + 1-dodecanoyl-sn-glycerol 3-phosphate | cytosol | 3.1.1.4 | peg.3315 | -
1-tetradecanoyl-sn-glycerol 3-phosphate O-acyltransferase (n-C12:0) | Dodecanoyl-ACP + 1-dodecanoyl-sn-glycerol 3-phosphate → ACP + 1,2-didodecanoyl-sn-glycerol 3-phosphate | cytosol | 2.3.1.51 | peg.2904 | -
diacylglycerol kinase (n-C12:0) | ATP + 1,2-Diacyl-sn-glycerol didodecanoyl ⇌ ADP + 1,2-didodecanoyl-sn-glycerol 3-phosphate | cytosol | 2.7.1.107 | peg.3879 | -
CDP-diacylglycerol synthetase (n-C12:0) | CTP + 1,2-didodecanoyl-sn-glycerol 3-phosphate ⇌ PPi + CDP-1,2-didodecanoylglycerol | cytosol | 2.7.7.41 | (peg.1370) or (peg.171) | -
Phosphatidylserine syntase (n-C12:0) | L-Serine + CDP-1,2-didodecanoylglycerol → CMP + H+ + phosphatidylserine didodecanoyl | cytosol | 2.7.8.8 | peg.2507 | -
Phosphatidylserine decarboxylase (n-C12:0) | 2 H+ + phosphatidylserine didodecanoyl ⇌ CO2 + phosphatidylethanolamine didodecanoyl | cytosol | 4.1.1.65 | peg.3999 | -
CDP-Diacylglycerol pyrophostatase (n-C12:0) | H2O + CDP-1,2-didodecanoylglycerol → CMP + 1,2-didodecanoyl-sn-glycerol 3-phosphate | cytosol | 3.6.1.26 | peg.3227 | -
Phospholipase A1 (phosphatidate, n-C14:0) (periplasm) | H2O + 1,2-ditetradecanoyl-sn-glycerol 3-phosphate ⇌ H+ + Myristic acid + 2-tetradecanoyl-sn-glycerol 3-phosphate | cytosol | 3.1.1.32 | peg.3315 | -
Phospholipase A1 (phosphatidylethanolamine, n-C14:0) (periplasm) | H2O + phosphatidylethanolamine ditetradecanoyl ⇌ H+ + Myristic acid + 2-Acyl-sn-glycero-3-phosphoethanolamine tetradecanoyl | cytosol | 3.1.1.32 | peg.3315 | -
Phospholipase A1 (phosphatidylglycerol, n-C14:0) (periplasm) | H2O + Phosphatidylglycerol ditetradecanoyl ⇌ H+ + Myristic acid + 2-Acyl-sn-glycero-3-phosphoglycerol tetradecanoyl | cytosol | 3.1.1.32 | peg.3315 | -
Lysophospholipase L1 (2-acylglycerophosphotidate, n-C14:0) (periplasm) | H2O + 1-tetradecanoyl-sn-glycerol 3-phosphate ⇌ H+ + Glycerol-3-phosphate + Myristic acid | cytosol | 3.1.1.5 | peg.3311 | -
glycerol-3-phosphate acyltransferase (C12:0) | Glycerol-3-phosphate + Dodecanoyl-ACP → ACP + 1-dodecanoyl-sn-glycerol 3-phosphate | cytosol | 2.3.1.15 | (peg.1052 and peg.2945) or (peg.3878) | -